Path2Models BMID000000140538: Purine metabolism
Organism: Pediococcus pentosaceus (strain ATCC 25745 / 183-1w)
73 reactions and 101 genes.
The model assigns no subsystems; reactions are grouped by the KEGG pathway of their KEGG reaction, so a group may be only a fragment of its pathway. Arrows are two-way because the pipeline did not curate directions.

reaction | equation | compartment | EC | gene rule | PMID
ATP:pyruvate 2-O-phosphotransferase | pyruvate + ATP ⇌ H(+) + ADP + phosphoenolpyruvate | intracellular | 2.7.1.40 | pyk [PEPE_1092] or PEPE_RS05070 [PEPE_1051] or ndk [PEPE_1644] or MetaCyc_GI4Y_1092_MONOMER | -
GTP:pyruvate 2-O-phosphotransferase | H(+) + pyruvate + GTP ⇌ H(+) + GDP(2-) + phosphoenolpyruvate | intracellular | 2.7.1.40 | pyk [PEPE_1092] or PEPE_RS05070 [PEPE_1051] or ndk [PEPE_1644] | -
2'-Deoxyguanosine 5'-diphosphate:oxidized-thioredoxin 2'-oxidoreductase | thioredoxin + GDP(2-) ⇌ thioredoxin disulfide + H2O + dGDP | intracellular | 1.17.4.1 | nrdE [PEPE_1488] or nrdF [PEPE_1489] | -
ATP:dGMP phosphotransferase | dGDP + ADP ⇌ ATP + dGMP(2-) | intracellular | 2.7.4.12, 2.7.4.8 | PEPE_RS01900 [PEPE_0385] or gmk [PEPE_0825] | -
2'-Deoxyguanosine 5'-triphosphate diphosphohydrolase | H2O + dGTP(3-) ⇌ H(+) + diphosphate(3-) + dGMP(2-) | intracellular | 3.5.4.25, 3.6.1.-, 3.6.1.19, 3.6.1.23, 3.6.1.55, 3.6.1.56 | PEPE_RS06080 [PEPE_1256] | -
5-phosphoribosylamine:diphosphate phospho-alpha-D-ribosyltransferase (glutamate-amidating) | H2O + L-glutamine zwitterion + 5-phosphoribosyl diphosphate ⇌ diphosphate(3-) + 5-phosphonato-D-ribosylaminium(1-) + L-glutamate | intracellular | 2.4.2.14 | purF [PEPE_1461] or MetaCyc_GI4Y_426_MONOMER or MetaCyc_GI4Y_1461_MONOMER | -
Xanthosine-5'-phosphate:L-glutamine amido-ligase (AMP-forming) | H2O + 5'-xanthylate(2-) + ATP + L-glutamine zwitterion ⇌ 2 H(+) + diphosphate(3-) + GMP(3-) + AMP + L-glutamate | intracellular | 6.3.4.1, 6.3.5.2 | guaA [PEPE_0412] or MetaCyc_GI4Y_1333_MONOMER or MetaCyc_GI4Y_412_MONOMER | -
5'-Phosphoribosylformylglycinamide:L-glutamine amido-ligase (ADP-forming) | H2O + ATP + L-glutamine zwitterion + N(2)-formyl-N(1)-(5-phospho-D-ribosyl)glycinamide(2-) ⇌ H(+) + 2-(Formamido)-N1-(5-prime-phosphoribosyl)acetamidine + ADP + L-glutamate + phosphate | intracellular | 6.3.5.3 | purL [PEPE_1462] or purQ [PEPE_1463] or purS [PEPE_1464] or MetaCyc_GI4Y_1462_MONOMER | -
2-(Formamido)-N1-(5-phosphoribosyl)acetamidine cyclo-ligase (ADP-forming) | H(+) + ATP + 2-(Formamido)-N1-(5-prime-phosphoribosyl)acetamidine ⇌ H(+) + 5-amino-1-(5-phosphonato-D-ribosyl)imidazol-3-ium + ADP + phosphate | intracellular | 6.3.3.1 | purM [PEPE_1460] or MetaCyc_GI4Y_1460_MONOMER | -
5-amino-1-(5-phospho-D-ribosyl)imidazole:carbon-dioxide ligase (ADP-forming) | 2 H(+) + 5-carboxylatoamino-1-(5-O-phosphonato-D-ribosyl)imidazole(3-) + ADP + phosphate ⇌ ATP + 5-amino-1-(5-phosphonato-D-ribosyl)imidazol-3-ium + bicarbonate | intracellular | 6.3.4.18 | PEPE_RS06655 [PEPE_1373] or purK [PEPE_1466] or MetaCyc_GI4Y_1466_MONOMER | -
1-(5-phospho-D-ribosyl)-5-amino-4-imidazolecarboxylate carboxy-lyase | 2 H(+) + 5-amino-1-(5-phosphonato-D-ribosyl)imidazole-4-carboxylate ⇌ CO(2) + 5-amino-1-(5-phosphonato-D-ribosyl)imidazol-3-ium | intracellular | 4.1.1.21 | MetaCyc_GI4Y_1373_MONOMER or MetaCyc_GI4Y_1466_MONOMER | -
ATP:carbamate phosphotransferase | 2 H(+) + carbamoyl phosphate(2-) + ADP ⇌ CO(2) + NH4(+) + ATP | intracellular | 2.7.2.2 | arcC [PEPE_0192] or arcC [PEPE_1630] or MetaCyc_GI4Y_192_MONOMER or MetaCyc_GI4Y_1630_MONOMER | -
R04732 | H(+) + CO(2) + 4-aminoimidazole ⇌ H(+) + 5-Amino-4-imidazole carboxylate | intracellular | 4.1.1.- | - | -
R04857 | H(+) + H(+) + H2O + 4-ureido-5-imidazole carboxylate ⇌ CO(2) + NH4(+) + 5-Amino-4-imidazole carboxylate | intracellular | 3.5.3.- | - | -
inosine-5'-phosphate:NADP+ oxidoreductase (aminating) | 2 H(+) + GMP(3-) + NADPH ⇌ IMP(2-) + NH4(+) + NADP(+) | intracellular | 1.6.6.8, 1.7.1.7 | PEPE_RS02905 [PEPE_0595] or MetaCyc_GI4Y_595_MONOMER | -
IMP:L-aspartate ligase (GDP-forming) | H(+) + IMP(2-) + L-aspartate(1-) + GTP ⇌ 2 H(+) + GDP(2-) + N(6)-(1,2-dicarboxylatoethyl)-AMP(4-) + phosphate | intracellular | 6.3.4.4 | PEPE_RS06035 [PEPE_1247] or MetaCyc_GI4Y_1247_MONOMER | -
N6-(1,2-dicarboxyethyl)AMP AMP-lyase (fumarate-forming) | AMP + fumarate(2-) ⇌ N(6)-(1,2-dicarboxylatoethyl)-AMP(4-) | intracellular | 4.3.2.2 | purB [PEPE_1246] or MetaCyc_GI4Y_1246_MONOMER | -
ATP:GMP phosphotransferase | H(+) + GMP(3-) + ATP ⇌ GDP(2-) + ADP | intracellular | 2.7.4.8 | PEPE_RS01900 [PEPE_0385] or gmk [PEPE_0825] or MetaCyc_GI4Y_385_MONOMER or MetaCyc_GI4Y_825_MONOMER | -
ATP:GDP phosphotransferase | H(+) + GTP + ADP ⇌ ATP + GDP(2-) | intracellular | 2.7.4.6, 2.7.4.8 | PEPE_RS05070 [PEPE_1051] or ndk [PEPE_1644] or pyk [PEPE_1092] or MetaCyc_GI4Y_1051_MONOMER or MetaCyc_GI4Y_1644_MONOMER | -
GTP phosphohydrolase | H(+) + H2O + GTP ⇌ H(+) + GDP(2-) + phosphate | intracellular | 3.6.1.15, 3.6.1.3, 3.6.1.5, 3.6.5.-, 3.6.5.1, 3.6.5.2, 3.6.5.3, 3.6.5.4, 3.6.5.5, 3.6.5.6, 3.6.5.n1 | MetaCyc_GI4Y_1143_MONOMER or MetaCyc_GI4Y_395_MONOMER or MetaCyc_GI4Y_833_MONOMER or MetaCyc_GI4Y_1104_MONOMER or MetaCyc_GI4Y_1134_MONOMER | -
IMP:NAD+ oxidoreductase | H(+) + NADH(2-) + 5'-xanthylate(2-) ⇌ IMP(2-) + H2O + NAD(+) | intracellular | 1.1.1.205 | PEPE_RS09180 [PEPE_1719] or MetaCyc_GI4Y_1719_MONOMER | -
IMP:diphosphate phospho-D-ribosyltransferase | hypoxanthine + 5-phosphoribosyl diphosphate ⇌ diphosphate(3-) + IMP(2-) | intracellular | 2.4.2.8 | hpt [PEPE_1546] or MetaCyc_GI4Y_1546_MONOMER | -
Inosine 5'-triphosphate pyrophosphohydrolase | H2O + ITP(3-) ⇌ H(+) + diphosphate(3-) + IMP(2-) | intracellular | 3.6.1.-, 3.6.1.19, 3.6.1.8 | PEPE_RS06080 [PEPE_1256] | -
IMP 1,2-hydrolase (decyclizing) | IMP(2-) + H2O ⇌ 5-formamido-1-(5-phospho-D-ribosyl)imidazole-4-carboxamide(2-) | intracellular | 2.1.2.3, 3.5.4.10 | purH [PEPE_1458] or MetaCyc_GI4Y_1458_MONOMER | -
10-Formyltetrahydrofolate:5'-phosphoribosyl-5-amino-4-imidazolecarboxamide formyltransferase | 10-formyltetrahydrofolate(2-) + 5-amino-1-(5-phospho-D-ribosyl)imidazole-4-carboxamide(2-) ⇌ 5-formamido-1-(5-phospho-D-ribosyl)imidazole-4-carboxamide(2-) + (6S)-5,6,7,8-tetrahydrofolate | intracellular | 2.1.2.3 | purH [PEPE_1458] or PEPE_RS04540 [PEPE_0939] or purN [PEPE_1459] or MetaCyc_GI4Y_1458_MONOMER | -
5-formaminoimidazole-4-carboxamide-1-beta-D-ribofuranosyl 5'-monophosphate synthetase | ATP + 5-amino-1-(5-phospho-D-ribosyl)imidazole-4-carboxamide(2-) + formate ⇌ 5-formamido-1-(5-phospho-D-ribosyl)imidazole-4-carboxamide(2-) + ADP + phosphate | intracellular | 6.3.4.- | purH [PEPE_1458] | -
10-Formyltetrahydrofolate:5'-phosphoribosylglycinamide formyltransferase | H(+) + N(2)-formyl-N(1)-(5-phospho-D-ribosyl)glycinamide(2-) + (6S)-5,6,7,8-tetrahydrofolate ⇌ 10-formyltetrahydrofolate(2-) + N(1)-(5-phospho-D-ribosyl)glycinamide(1-) | intracellular | 2.1.2.2 | purN [PEPE_1459] or PEPE_RS04540 [PEPE_0939] or purH [PEPE_1458] or MetaCyc_GI4Y_1459_MONOMER | -
5-Phospho-D-ribosylamine:glycine ligase (ADP-forming) | H(+) + N(1)-(5-phospho-D-ribosyl)glycinamide(1-) + ADP + phosphate ⇌ glycine + ATP + 5-phosphonato-D-ribosylaminium(1-) | intracellular | 6.3.4.13 | MetaCyc_GI4Y_1457_MONOMER | -
5-Formiminotetrahydrofolate:glycine N-formiminotransferase | glycine + 5-formimidoyltetrahydrofolate(2-) ⇌ N-formimidoylglycine zwitterion + (6S)-5,6,7,8-tetrahydrofolate | intracellular | 2.1.2.4 | MetaCyc_GI4Y_444_MONOMER | -
5'-Inosinate phosphoribohydrolase | hypoxanthine + D-ribose 5-phosphate ⇌ IMP(2-) + H2O | intracellular | 3.2.2.12 | hpt [PEPE_1546] | -
ATP:polynucleotide adenylyltransferase | ATP + A 3'-phosphopolynucleotide ⇌ diphosphate(3-) + A 3'-phosphopolynucleotide | intracellular | 2.7.7.19, 2.7.7.48, 2.7.7.6 | rpoZ [PEPE_0826] or PEPE_RS06745 [PEPE_1392] or rpoC [PEPE_1425] or rpoB [PEPE_1426] or rpoE [PEPE_1572] | -
GTP:RNA guanylyltransferase (DNA-directed) | A 3'-phosphopolynucleotide + GTP ⇌ diphosphate(3-) + A 3'-phosphopolynucleotide | intracellular | 2.7.7.48, 2.7.7.6 | rpoZ [PEPE_0826] or PEPE_RS06745 [PEPE_1392] or rpoC [PEPE_1425] or rpoB [PEPE_1426] or rpoE [PEPE_1572] | -
Deoxyadenosine 5'-triphosphate:DNA deoxynucleotidyltransferase (DNA-directed) | diphosphate(3-) + DNA ⇌ dATP + DNA | intracellular | 2.7.7.7 | dnaN [PEPE_0002] or PEPE_RS02330 [PEPE_0472] or polA [PEPE_0688] or PEPE_RS04295 [PEPE_0885] or dnaE [PEPE_1094] or holA [PEPE_1148] or holB [PEPE_1479] or dnaX [PEPE_1484] | -
2'-Deoxyadenosine 5'-triphosphate:oxydized-thioredoxin 2'-oxidoreductase | thioredoxin + ATP ⇌ thioredoxin disulfide + H2O + dATP | intracellular | 1.17.4.2 | nrdD [PEPE_0484] | -
ATP:dADP phosphotransferase | ATP + dADP ⇌ dATP + ADP | intracellular | 2.7.4.6 | PEPE_RS05070 [PEPE_1051] or ndk [PEPE_1644] or pyk [PEPE_1092] or MetaCyc_GI4Y_1051_MONOMER or MetaCyc_GI4Y_1644_MONOMER | -
dATP:pyruvate 2-O-phosphotransferase | pyruvate + dATP ⇌ H(+) + dADP + phosphoenolpyruvate | intracellular | 2.7.1.40 | pyk [PEPE_1092] or PEPE_RS05070 [PEPE_1051] or ndk [PEPE_1644] | -
2'-Deoxyadenosine 5'-diphosphate:oxidized-thioredoxin 2'-oxidoreductase | thioredoxin + ADP ⇌ thioredoxin disulfide + H2O + dADP | intracellular | 1.17.4.1 | nrdE [PEPE_1488] or nrdF [PEPE_1489] or MetaCyc_GI4Y_1487_MONOMER or MetaCyc_GI4Y_1488_MONOMER or MetaCyc_GI4Y_1489_MONOMER | -
ATP:dAMP phosphotransferase | dADP + ADP ⇌ ATP + dAMP | intracellular | 2.7.4.11, 2.7.4.3 | PEPE_RS06770 [PEPE_1397] | -
2'-Deoxyguanosine 5'-triphosphate:oxydized-thioredoxin 2'-oxidoreductase | thioredoxin + GTP ⇌ thioredoxin disulfide + H2O + dGTP(3-) | intracellular | 1.17.4.2 | nrdD [PEPE_0484] | -
ATP:dGDP phosphotransferase | H(+) + ATP + dGDP ⇌ dGTP(3-) + ADP | intracellular | 2.7.4.6 | PEPE_RS05070 [PEPE_1051] or ndk [PEPE_1644] or pyk [PEPE_1092] or MetaCyc_GI4Y_1051_MONOMER or MetaCyc_GI4Y_1644_MONOMER | -
Deoxyguanosine 5'-triphosphate:DNA deoxynucleotidyltransferase (DNA-directed) | diphosphate(3-) + DNA ⇌ dGTP(3-) + DNA | intracellular | 2.7.7.7 | dnaN [PEPE_0002] or PEPE_RS02330 [PEPE_0472] or polA [PEPE_0688] or PEPE_RS04295 [PEPE_0885] or dnaE [PEPE_1094] or holA [PEPE_1148] or holB [PEPE_1479] or dnaX [PEPE_1484] | -
dGTP:pyruvate 2-O-phosphotransferase | pyruvate + dGTP(3-) ⇌ H(+) + dGDP + phosphoenolpyruvate | intracellular | 2.7.1.40 | pyk [PEPE_1092] or PEPE_RS05070 [PEPE_1051] or ndk [PEPE_1644] | -
AMP:diphosphate phospho-D-ribosyltransferase | adenine + 5-phosphoribosyl diphosphate ⇌ diphosphate(3-) + AMP | intracellular | 2.4.2.7, 2.4.2.8 | PEPE_RS05455 [PEPE_1129] or MetaCyc_GI4Y_1129_MONOMER | -
Xanthosine-5'-phosphate:ammonia ligase (AMP-forming) | 2 H(+) + diphosphate(3-) + GMP(3-) + AMP ⇌ NH4(+) + 5'-xanthylate(2-) + ATP | intracellular | 6.3.4.1, 6.3.5.2 | guaA [PEPE_0412] or MetaCyc_GI4Y_412_MONOMER | -
Guanine aminohydrolase | H(+) + H2O + guanine ⇌ NH4(+) + 9H-xanthine | intracellular | 3.5.4.3 | - | -
XMP:pyrophosphate phosphoribosyltransferase | 9H-xanthine + 5-phosphoribosyl diphosphate ⇌ diphosphate(3-) + 5'-xanthylate(2-) | intracellular | 2.4.2.22, 2.4.2.8 | hpt [PEPE_1546] or PEPE_RS06660 [PEPE_1374] | -
GMP:diphosphate 5-phospho-alpha-D-ribosyltransferase | guanine + 5-phosphoribosyl diphosphate ⇌ diphosphate(3-) + GMP(3-) | intracellular | 2.4.2.22, 2.4.2.7, 2.4.2.8 | hpt [PEPE_1546] or PEPE_RS06660 [PEPE_1374] or PEPE_RS05455 [PEPE_1129] or MetaCyc_GI4Y_1546_MONOMER | -
GTP diphosphohydrolase (diphosphate-forming) | H2O + GTP ⇌ H(+) + diphosphate(3-) + GMP(3-) | intracellular | 3.5.4.25, 3.6.1.19, 3.6.1.55, 3.6.1.8, 3.6.1.9 | PEPE_RS06080 [PEPE_1256] | -
XTP pyrophosphohydrolase | H(+) + diphosphate(3-) + 5'-xanthylate(2-) ⇌ XTP(3-) + H2O | intracellular | 3.6.1.-, 3.6.1.19 | PEPE_RS06080 [PEPE_1256] or MetaCyc_GI4Y_1256_MONOMER | -
2'-Deoxyinosine-5'-triphosphate pyrophosphohydrolase | dITP + H2O ⇌ H(+) + diphosphate(3-) + dIMP | intracellular | 3.6.1.-, 3.6.1.19 | PEPE_RS06080 [PEPE_1256] | -
1-(5'-Phosphoribosyl)-5-amino-4-imidazolecarboxamide:pyrophosphate phosphoribosyltransferase | 5-phosphoribosyl diphosphate + 5-amino-4-imidazolecarboxyamide ⇌ diphosphate(3-) + 5-amino-1-(5-phospho-D-ribosyl)imidazole-4-carboxamide(2-) | intracellular | 2.4.2.7 | PEPE_RS05455 [PEPE_1129] | -
1-(5'-Phosphoribosyl)-5-amino-4-(N-succinocarboxamide)-imidazole AMP-lyase | (2S)-2-[5-amino-1-(5-O-phosphonato-beta-D-ribosyl)imidazole-4-carboxamido]succinate ⇌ 5-amino-1-(5-phospho-D-ribosyl)imidazole-4-carboxamide(2-) + fumarate(2-) | intracellular | 4.3.2.2 | purB [PEPE_1246] or MetaCyc_GI4Y_1246_MONOMER | -
Xanthosine ribohydrolase | H2O + xanthosine ⇌ 9H-xanthine + beta-D-ribose | intracellular | 3.2.2.1 | rihC [PEPE_0161] or PEPE_RS06905 [PEPE_1424] | -
Adenosine ribohydrolase | H2O + adenosine ⇌ adenine + beta-D-ribose | intracellular | 3.2.2.1, 3.2.2.7, 3.2.2.8 | rihC [PEPE_0161] or PEPE_RS06905 [PEPE_1424] | -
Inosine ribohydrolase | H2O + inosine ⇌ hypoxanthine + beta-D-ribose | intracellular | 3.2.2.1, 3.2.2.2, 3.2.2.8 | rihC [PEPE_0161] or PEPE_RS06905 [PEPE_1424] | -
Guanosine ribohydrolase | H2O + guanosine ⇌ guanine + beta-D-ribose | intracellular | 3.2.2.1, 3.2.2.2, 3.2.2.8 | rihC [PEPE_0161] or PEPE_RS06905 [PEPE_1424] | -
guanosine:phosphate alpha-D-ribosyltransferase | guanine + alpha-D-ribose 1-phosphate(2-) ⇌ guanosine + phosphate | intracellular | 2.4.2.1, 2.4.2.15 | - | -
Adenosine:phosphate alpha-D-ribosyltransferase | adenosine + phosphate ⇌ adenine + alpha-D-ribose 1-phosphate(2-) | intracellular | 2.4.2.1, 2.4.2.28 | rihC [PEPE_0161] or PEPE_RS06905 [PEPE_1424] | -
D-Ribose 1,5-phosphomutase | alpha-D-ribose 1-phosphate(2-) ⇌ D-ribose 5-phosphate | intracellular | 5.4.2.2, 5.4.2.7 | PEPE_RS02200 [PEPE_0446] | -
ATP:D-ribose-5-phosphate diphosphotransferase | H(+) + AMP + 5-phosphoribosyl diphosphate ⇌ ATP + D-ribose 5-phosphate | intracellular | 2.7.6.1 | PEPE_RS01455 [PEPE_0295] or PEPE_RS05645 [PEPE_1168] or MetaCyc_GI4Y_295_MONOMER or MetaCyc_GI4Y_1168_MONOMER | -
ADP-ribose ribophosphohydrolase | H2O + ADP-D-ribose ⇌ 2 H(+) + AMP + D-ribose 5-phosphate | intracellular | 3.6.1.-, 3.6.1.13, 3.6.1.21, 3.6.1.53 | PEPE_RS05690 [PEPE_1177] or MetaCyc_GI4Y_1056_MONOMER | -
R02141 | H(+) + 4-ureido-5-imidazole carboxylate ⇌ 9H-xanthine + H2O | intracellular | 3.5.2.- | - | -
(S)-Ureidoglycolate:NADP+ oxidoreductase | H(+) + oxalurate + NADPH ⇌ (-)-ureidoglycolate + NADP(+) | intracellular | 1.1.1.154 | - | -
1-(5-Phosphoribosyl)-5-amino-4-carboxyimidazole:L-aspartate ligase (ADP-forming) | H(+) + (2S)-2-[5-amino-1-(5-O-phosphonato-beta-D-ribosyl)imidazole-4-carboxamido]succinate + ADP + phosphate ⇌ ATP + L-aspartate(1-) + 5-amino-1-(5-phosphonato-D-ribosyl)imidazole-4-carboxylate | intracellular | 6.3.2.6 | purC [PEPE_1465] or MetaCyc_GI4Y_1465_MONOMER | -
5-carboxyamino-1-(5-phospho-D-ribosyl)imidazole carboxymutase | 5-amino-1-(5-phosphonato-D-ribosyl)imidazole-4-carboxylate ⇌ 5-carboxylatoamino-1-(5-O-phosphonato-D-ribosyl)imidazole(3-) | intracellular | 5.4.99.18 | purE [PEPE_1467] or MetaCyc_GI4Y_1467_MONOMER | -
ATP:ADP phosphatransferase | ATP + ADP ⇌ ATP + ADP | intracellular | 2.4.2.12, 2.7.4.6, 3.6.4.10 | PEPE_RS05070 [PEPE_1051] or ndk [PEPE_1644] or pyk [PEPE_1092] | -
ATP:AMP phosphotransferase | AMP + ATP ⇌ 2 ADP | intracellular | 2.7.4.3 | PEPE_RS06770 [PEPE_1397] or MetaCyc_GI4Y_1397_MONOMER | -
ATP:IDP phosphotransferase | H(+) + ATP + IDP ⇌ ITP(3-) + ADP | intracellular | 2.7.4.6 | PEPE_RS05070 [PEPE_1051] or ndk [PEPE_1644] | -
guanosine 3'-diphosphate 5'-triphosphate 5'-phosphohydrolase | 2 H(+) + guanosine 3',5'-bis(diphosphate) + phosphate ⇌ H(+) + guanosine 3'-diphosphate 5'-triphosphate + H2O | intracellular | 3.6.1.11, 3.6.1.40 | PEPE_RS01270 [PEPE_0257] | -
ATP:GTP 3'-diphosphotransferase | H(+) + AMP + guanosine 3'-diphosphate 5'-triphosphate ⇌ ATP + GTP | intracellular | 2.7.6.5 | PEPE_RS05410 [PEPE_1120] or yjbM [PEPE_1203] | -
ATP:dIDP phosphotransferase | dIDP + ATP ⇌ dITP + ADP | intracellular | 2.7.4.6 | PEPE_RS05070 [PEPE_1051] or ndk [PEPE_1644] | -
ATP phosphohydrolase | H2O + ATP ⇌ H(+) + ADP + phosphate | intracellular | 3.6.3.6 | MetaCyc_GI4Y_255_MONOMER or MetaCyc_GI4Y_404_MONOMER or MetaCyc_GI4Y_425_MONOMER or MetaCyc_GI4Y_535_MONOMER or MetaCyc_GI4Y_590_MONOMER or MetaCyc_GI4Y_1264_MONOMER or MetaCyc_GI4Y_1379_MONOMER or MetaCyc_GI4Y_1561_MONOMER | -
Carbamoyl-phosphate:oxamate carbamoyltransferase | oxalurate + phosphate ⇌ carbamoyl phosphate(2-) + oxamate | intracellular | 2.1.3.5 | - | -